Cardiolipin Biosynthesis CL(14:0/22:5(7Z,10Z,13Z,16Z,19Z)/20:3(11Z,14Z,17Z)/16:1(9Z)) (SMP0661768)

Organism: Rattus norvegicus
Category: Metabolite Pathway / Metabolic
Propagated by homology from SMP0

Summary
Cardiolipin (CL) is an important component of the inner mitochondrial membrane where it constitutes about 20% of the total lipid composition. It is essential for the optimal function of numerous enzymes that are involved in mitochondrial energy metabolism (Wikipedia). Cardiolipin biosynthesis occurs mainly in the mitochondria, but there also exists an alternative synthesis route for CDP-diacylglycerol that takes place in the endoplasmic reticulum. This second route may supplement this pathway. All membrane-localized enzymes are coloured dark green in the image. First, dihydroxyacetone phosphate (or glycerone phosphate) from glycolysis is used by the cytosolic enzyme glycerol-3-phosphate dehydrogenase [NAD(+)] to synthesize sn-glycerol 3-phosphate. Second, the mitochondrial outer membrane enzyme glycerol-3-phosphate acyltransferase esterifies an acyl-group to the sn-1 position of sn-glycerol 3-phosphate to form 1-acyl-sn-glycerol 3-phosphate (lysophosphatidic acid or LPA). Third, the enzyme 1-acyl-sn-glycerol-3-phosphate acyltransferase converts LPA into phosphatidic acid (PA or 1,2-diacyl-sn-glycerol 3-phosphate) by esterifying an acyl-group to the sn-2 position of the glycerol backbone. PA is then transferred to the inner mitochondrial membrane to continue cardiolipin synthesis. Fourth, magnesium-dependent phosphatidate cytidylyltransferase catalyzes the conversion of PA into CDP-diacylglycerol. Fifth, CDP-diacylglycerol--glycerol-3-phosphate 3-phosphatidyltransferase synthesizes phosphatidylglycerophosphate (PGP). Sixth, phosphatidylglycerophosphatase and protein-tyrosine phosphatase dephosphorylates PGP to form phosphatidylglycerol (PG). Last, cardiolipin synthase catalyzes the synthesis of cardiolipin by transferring a phosphatidyl group from a second CDP-diacylglycerol to PG. It requires a divalent metal cation cofactor.

References
PMID 15057822, PMID 22673903, PMID 15489334, PMID 15632090